ecModel (SysBioChalmers/EnzymeConstrained_humanModels): Oxidative phosphorylation
Organism: Homo sapiens
68 reactions and 103 genes.

1. (arm) (arm_HMR_3975)
   H2O + PPi → pmet_HMR_3975  (endoplasmic reticulum)
   Genes: LHPP or PPA2 or PRUNE1 or PPA1

2. (No1) (HMR_3975No1)
   pmet_HMR_3975 [endoplasmic reticulum] + 4.9759e-06 prot_Q9H008 [extracellular] → H+ [endoplasmic reticulum] + 2 Pi [endoplasmic reticulum]
   Genes: LHPP

3. (No2) (HMR_3975No2)
   pmet_HMR_3975 [endoplasmic reticulum] + 4.9759e-06 prot_Q9H2U2 [extracellular] → H+ [endoplasmic reticulum] + 2 Pi [endoplasmic reticulum]
   Genes: PPA2

4. (No3) (HMR_3975No3)
   pmet_HMR_3975 [endoplasmic reticulum] + 4.9759e-06 prot_Q86TP1 [extracellular] → H+ [endoplasmic reticulum] + 2 Pi [endoplasmic reticulum]
   Genes: PRUNE1

5. (No4) (HMR_3975No4)
   pmet_HMR_3975 [endoplasmic reticulum] + 4.9759e-06 prot_Q15181 [extracellular] → H+ [endoplasmic reticulum] + 2 Pi [endoplasmic reticulum]
   Genes: PPA1

6. (arm) (arm_HMR_3977)
   H2O + PPi → pmet_HMR_3977  (cytosol)
   Genes: LHPP or PPA2 or PRUNE1 or PPA1

7. (No1) (HMR_3977No1)
   4.9759e-06 prot_Q9H008 [extracellular] + pmet_HMR_3977 [cytosol] → H+ [cytosol] + 2 Pi [cytosol]
   Genes: LHPP

8. (No2) (HMR_3977No2)
   4.9759e-06 prot_Q9H2U2 [extracellular] + pmet_HMR_3977 [cytosol] → H+ [cytosol] + 2 Pi [cytosol]
   Genes: PPA2

9. (No3) (HMR_3977No3)
   4.9759e-06 prot_Q86TP1 [extracellular] + pmet_HMR_3977 [cytosol] → H+ [cytosol] + 2 Pi [cytosol]
   Genes: PRUNE1

10. (No4) (HMR_3977No4)
   4.9759e-06 prot_Q15181 [extracellular] + pmet_HMR_3977 [cytosol] → H+ [cytosol] + 2 Pi [cytosol]
   Genes: PPA1

11. (arm) (arm_HMR_3979)
   H2O + PPi → pmet_HMR_3979  (peroxisome)
   Genes: LHPP or PPA2 or PRUNE1 or PPA1

12. (No1) (HMR_3979No1)
   4.9759e-06 prot_Q9H008 [extracellular] + pmet_HMR_3979 [peroxisome] → H+ [peroxisome] + 2 Pi [peroxisome]
   Genes: LHPP

13. (No2) (HMR_3979No2)
   4.9759e-06 prot_Q9H2U2 [extracellular] + pmet_HMR_3979 [peroxisome] → H+ [peroxisome] + 2 Pi [peroxisome]
   Genes: PPA2

14. (No3) (HMR_3979No3)
   4.9759e-06 prot_Q86TP1 [extracellular] + pmet_HMR_3979 [peroxisome] → H+ [peroxisome] + 2 Pi [peroxisome]
   Genes: PRUNE1

15. (No4) (HMR_3979No4)
   4.9759e-06 prot_Q15181 [extracellular] + pmet_HMR_3979 [peroxisome] → H+ [peroxisome] + 2 Pi [peroxisome]
   Genes: PPA1

16. (arm) (arm_HMR_6911)
   FADH2 + ubiquinone → pmet_HMR_6911  (mitochondria)
   Genes: ETFB or ETFA or SDHC or ETFDH

17. (No1) (HMR_6911No1)
   pmet_HMR_6911 [mitochondria] + 3.4125e-06 prot_P38117 [extracellular] → FAD [mitochondria] + ubiquinol [mitochondria]
   Genes: ETFB

18. (No2) (HMR_6911No2)
   pmet_HMR_6911 [mitochondria] + 3.4125e-06 prot_P13804 [extracellular] → FAD [mitochondria] + ubiquinol [mitochondria]
   Genes: ETFA

19. (No3) (HMR_6911No3)
   3.4125e-06 prot_Q99643 [extracellular] + pmet_HMR_6911 [mitochondria] → FAD [mitochondria] + ubiquinol [mitochondria]
   Genes: SDHC

20. (No4) (HMR_6911No4)
   pmet_HMR_6911 [mitochondria] + 3.4125e-06 prot_Q16134 [extracellular] → FAD [mitochondria] + ubiquinol [mitochondria]
   Genes: ETFDH

21. (arm) (arm_HMR_6912)
   H2O + PPi → pmet_HMR_6912  (mitochondria)
   Genes: LHPP or PPA2 or PRUNE1 or PPA1

22. (No1) (HMR_6912No1)
   4.9759e-06 prot_Q9H008 [extracellular] + pmet_HMR_6912 [mitochondria] → H+ [mitochondria] + 2 Pi [mitochondria]
   Genes: LHPP

23. (No2) (HMR_6912No2)
   4.9759e-06 prot_Q9H2U2 [extracellular] + pmet_HMR_6912 [mitochondria] → H+ [mitochondria] + 2 Pi [mitochondria]
   Genes: PPA2

24. (No3) (HMR_6912No3)
   4.9759e-06 prot_Q86TP1 [extracellular] + pmet_HMR_6912 [mitochondria] → H+ [mitochondria] + 2 Pi [mitochondria]
   Genes: PRUNE1

25. (No4) (HMR_6912No4)
   4.9759e-06 prot_Q15181 [extracellular] + pmet_HMR_6912 [mitochondria] → H+ [mitochondria] + 2 Pi [mitochondria]
   Genes: PPA1

26. (arm) (arm_HMR_6916)
   ADP [mitochondria] + Pi [mitochondria] + 4 H+ [inner mitochondria] → pmet_HMR_6916 [mitochondria]
   Genes: (ATP5F1D and ATP5F1B and ATP5PB and ATP5F1E and ATP5F1A and ATP5PF and ATP5MC1 and ATP5F1C and ATP5MG and ATP5PD and ATP5ME and MT-ATP6 and MT-ATP8 and ATP5MF and ATP5PO) or ATPAF1 or DMAC2L or ATP5MC2 or ATP5MC3 or ATP5MJ or ATPAF2 or ATP5MK

27. (No1) (HMR_6916No1)
   pmet_HMR_6916 [mitochondria] + 1.634e-05 prot_O75947 [extracellular] + 1.634e-05 prot_O75964 [extracellular] + 1.634e-05 prot_P00846 [extracellular] + 1.634e-05 prot_P03928 [extracellular] + 1.634e-05 prot_P05496 [extracellular] + 1.634e-05 prot_P06576 [extracellular] + 1.634e-05 prot_P18859 [extracellular] + 1.634e-05 prot_P24539 [extracellular] + 1.634e-05 prot_P25705 [extracellular] + 1.634e-05 prot_P30049 [extracellular] + 1.634e-05 prot_P36542 [extracellular] + 1.634e-05 prot_P48047 [extracellular] + 1.634e-05 prot_P56134 [extracellular] + 1.634e-05 prot_P56381 [extracellular] + 1.634e-05 prot_P56385 [extracellular] → ATP [mitochondria] + 4 H+ [mitochondria] + H2O [mitochondria]
   Genes: ATP5F1D and ATP5F1B and ATP5PB and ATP5F1E and ATP5F1A and ATP5PF and ATP5MC1 and ATP5F1C and ATP5MG and ATP5PD and ATP5ME and MT-ATP6 and MT-ATP8 and ATP5MF and ATP5PO

28. (No2) (HMR_6916No2)
   pmet_HMR_6916 [mitochondria] + 1.634e-05 prot_Q5TC12 [extracellular] → ATP [mitochondria] + 4 H+ [mitochondria] + H2O [mitochondria]
   Genes: ATPAF1

29. (No3) (HMR_6916No3)
   pmet_HMR_6916 [mitochondria] + 1.634e-05 prot_Q99766 [extracellular] → ATP [mitochondria] + 4 H+ [mitochondria] + H2O [mitochondria]
   Genes: DMAC2L

30. (No4) (HMR_6916No4)
   pmet_HMR_6916 [mitochondria] + 1.634e-05 prot_Q06055 [extracellular] → ATP [mitochondria] + 4 H+ [mitochondria] + H2O [mitochondria]
   Genes: ATP5MC2

31. (No5) (HMR_6916No5)
   pmet_HMR_6916 [mitochondria] + 1.634e-05 prot_P48201 [extracellular] → ATP [mitochondria] + 4 H+ [mitochondria] + H2O [mitochondria]
   Genes: ATP5MC3

32. (No6) (HMR_6916No6)
   pmet_HMR_6916 [mitochondria] + 1.634e-05 prot_P56378 [extracellular] → ATP [mitochondria] + 4 H+ [mitochondria] + H2O [mitochondria]
   Genes: ATP5MJ

33. (No7) (HMR_6916No7)
   pmet_HMR_6916 [mitochondria] + 1.634e-05 prot_Q8N5M1 [extracellular] → ATP [mitochondria] + 4 H+ [mitochondria] + H2O [mitochondria]
   Genes: ATPAF2

34. (No8) (HMR_6916No8)
   pmet_HMR_6916 [mitochondria] + 1.634e-05 prot_Q96IX5 [extracellular] → ATP [mitochondria] + 4 H+ [mitochondria] + H2O [mitochondria]
   Genes: ATP5MK

35. (arm) (arm_HMR_6921)
   5 H+ + NADH + ubiquinone → pmet_HMR_6921  (mitochondria)
   Genes: (NDUFAB1 and NDUFS1 and NDUFB4 and NDUFB2 and NDUFB7 and NDUFC1 and NDUFS8 and NDUFS7 and NDUFB3 and NDUFA8 and NDUFA1 and NDUFA5 and NDUFA10 and NDUFA2 and NDUFB5 and NDUFA9 and NDUFB10 and NDUFS6 and NDUFB11 and NDUFB9 and NDUFC2 and NDUFS2 and NDUFV3 and NDUFS4 and NDUFB6 and NDUFB8 and NDUFV1 and NDUFS5 and NDUFA11 and NDUFV2 and NDUFB1 and NDUFA12 and NDUFA13 and COXFA4 and MT-ND6 and MT-ND2 and MT-ND5 and MT-ND3 and MT-ND1 and MT-ND4L and NDUFS3) or EARS2 or IK or NDUFA3 or NDUFA6 or MT-ND4

36. (No1) (HMR_6921No1)
   pmet_HMR_6921 [mitochondria] + 0.00010288 prot_O00217 [extracellular] + 0.00010288 prot_O00483 [extracellular] + 0.00010288 prot_O14561 [extracellular] + 0.00010288 prot_O15239 [extracellular] + 0.00010288 prot_O43181 [extracellular] + 0.00010288 prot_O43674 [extracellular] + 0.00010288 prot_O43676 [extracellular] + 0.00010288 prot_O43677 [extracellular] + 0.00010288 prot_O43678 [extracellular] + 0.00010288 prot_O43920 [extracellular] + 0.00010288 prot_O75251 [extracellular] + 0.00010288 prot_O75306 [extracellular] + 0.00010288 prot_O75380 [extracellular] + 0.00010288 prot_O75438 [extracellular] + 0.00010288 prot_O75489 [extracellular] + 0.00010288 prot_O95139 [extracellular] + 0.00010288 prot_O95168 [extracellular] + 0.00010288 prot_O95169 [extracellular] + 0.00010288 prot_O95178 [extracellular] + 0.00010288 prot_O95298 [extracellular] + 0.00010288 prot_O95299 [extracellular] + 0.00010288 prot_O96000 [extracellular] + 0.00010288 prot_P03886 [extracellular] + 0.00010288 prot_P03891 [extracellular] + 0.00010288 prot_P03897 [extracellular] + 0.00010288 prot_P03901 [extracellular] + 0.00010288 prot_P03915 [extracellular] + 0.00010288 prot_P03923 [extracellular] + 0.00010288 prot_P17568 [extracellular] + 0.00010288 prot_P19404 [extracellular] + 0.00010288 prot_P28331 [extracellular] + 0.00010288 prot_P49821 [extracellular] + 0.00010288 prot_P51970 [extracellular] + 0.00010288 prot_P56181 [extracellular] + 0.00010288 prot_Q16718 [extracellular] + 0.00010288 prot_Q16795 [extracellular] + 0.00010288 prot_Q86Y39 [extracellular] + 0.00010288 prot_Q9NX14 [extracellular] + 0.00010288 prot_Q9P0J0 [extracellular] + 0.00010288 prot_Q9UI09 [extracellular] + 0.00010288 prot_Q9Y6M9 [extracellular] → NAD+ [mitochondria] + ubiquinol [mitochondria] + 4 H+ [inner mitochondria]
   Genes: NDUFAB1 and NDUFS1 and NDUFB4 and NDUFB2 and NDUFB7 and NDUFC1 and NDUFS8 and NDUFS7 and NDUFB3 and NDUFA8 and NDUFA1 and NDUFA5 and NDUFA10 and NDUFA2 and NDUFB5 and NDUFA9 and NDUFB10 and NDUFS6 and NDUFB11 and NDUFB9 and NDUFC2 and NDUFS2 and NDUFV3 and NDUFS4 and NDUFB6 and NDUFB8 and NDUFV1 and NDUFS5 and NDUFA11 and NDUFV2 and NDUFB1 and NDUFA12 and NDUFA13 and COXFA4 and MT-ND6 and MT-ND2 and MT-ND5 and MT-ND3 and MT-ND1 and MT-ND4L and NDUFS3

37. (No2) (HMR_6921No2)
   pmet_HMR_6921 [mitochondria] + 0.0002924 prot_Q5JPH6 [extracellular] → NAD+ [mitochondria] + ubiquinol [mitochondria] + 4 H+ [inner mitochondria]
   Genes: EARS2

38. (No3) (HMR_6921No3)
   pmet_HMR_6921 [mitochondria] + 0.00010288 prot_Q13123 [extracellular] → NAD+ [mitochondria] + ubiquinol [mitochondria] + 4 H+ [inner mitochondria]
   Genes: IK

39. (No4) (HMR_6921No4)
   pmet_HMR_6921 [mitochondria] + 0.00010288 prot_O95167 [extracellular] → NAD+ [mitochondria] + ubiquinol [mitochondria] + 4 H+ [inner mitochondria]
   Genes: NDUFA3

40. (No5) (HMR_6921No5)
   pmet_HMR_6921 [mitochondria] + 0.00010288 prot_P56556 [extracellular] → NAD+ [mitochondria] + ubiquinol [mitochondria] + 4 H+ [inner mitochondria]
   Genes: NDUFA6

41. (No6) (HMR_6921No6)
   pmet_HMR_6921 [mitochondria] + 0.00010288 prot_P03905 [extracellular] → NAD+ [mitochondria] + ubiquinol [mitochondria] + 4 H+ [inner mitochondria]
   Genes: MT-ND4

42. (reversible) (arm) (arm_HMR_6911_REV)
   FAD + ubiquinol → pmet_HMR_6911_REV  (mitochondria)
   Genes: ETFB or ETFA or SDHC or ETFDH

43. (reversible) (No1) (HMR_6911_REVNo1)
   3.4125e-06 prot_P38117 [extracellular] + pmet_HMR_6911_REV [mitochondria] → FADH2 [mitochondria] + ubiquinone [mitochondria]
   Genes: ETFB

44. (reversible) (No2) (HMR_6911_REVNo2)
   3.4125e-06 prot_P13804 [extracellular] + pmet_HMR_6911_REV [mitochondria] → FADH2 [mitochondria] + ubiquinone [mitochondria]
   Genes: ETFA

45. (reversible) (No3) (HMR_6911_REVNo3)
   3.4125e-06 prot_Q99643 [extracellular] + pmet_HMR_6911_REV [mitochondria] → FADH2 [mitochondria] + ubiquinone [mitochondria]
   Genes: SDHC

46. (reversible) (No4) (HMR_6911_REVNo4)
   3.4125e-06 prot_Q16134 [extracellular] + pmet_HMR_6911_REV [mitochondria] → FADH2 [mitochondria] + ubiquinone [mitochondria]
   Genes: ETFDH

47. (arm) (arm_HMR_6914)
   4 ferrocytochrome C + 8 H+ + O2 → pmet_HMR_6914  (mitochondria)
   Genes: (COX15 and COX4I1 and COX6C and COX5A and MT-CO2 and MT-CO1 and MT-CO3) or COX6A1 or COX7A2 or COX7A2L or COX6B1 or COX7C or COX7B or COX5B or COX17 or COX6B2 or COX8A

48. (No1) (HMR_6914No1)
   pmet_HMR_6914 [mitochondria] + 9.2593e-05 prot_P00395 [extracellular] + 9.2593e-05 prot_P00403 [extracellular] + 9.2593e-05 prot_P00414 [extracellular] + 9.2593e-05 prot_P09669 [extracellular] + 9.2593e-05 prot_P13073 [extracellular] + 9.2593e-05 prot_P20674 [extracellular] + 9.2593e-05 prot_Q7KZN9 [extracellular] → 4 ferricytochrome C [mitochondria] + 2 H2O [mitochondria] + 4 H+ [inner mitochondria]
   Genes: COX15 and COX4I1 and COX6C and COX5A and MT-CO2 and MT-CO1 and MT-CO3

49. (arm) (arm_HMR_6918)
   2 ferricytochrome C + 2 H+ + ubiquinol → pmet_HMR_6918  (mitochondria)
   Genes: UQCRC1 or UQCR11 or UQCRC2 or UQCRB or UQCRQ or UQCRFS1 or UQCRH or CYC1 or UQCR10 or MT-CYB

50. (No1) (HMR_6918No1)
   pmet_HMR_6918 [mitochondria] + 1.9841e-06 prot_P31930 [extracellular] → 2 ferrocytochrome C [mitochondria] + ubiquinone [mitochondria] + 4 H+ [inner mitochondria]
   Genes: UQCRC1

51. (No2) (HMR_6918No2)
   pmet_HMR_6918 [mitochondria] + 1.9841e-06 prot_O14957 [extracellular] → 2 ferrocytochrome C [mitochondria] + ubiquinone [mitochondria] + 4 H+ [inner mitochondria]
   Genes: UQCR11

52. (No3) (HMR_6918No3)
   pmet_HMR_6918 [mitochondria] + 1.9841e-06 prot_P22695 [extracellular] → 2 ferrocytochrome C [mitochondria] + ubiquinone [mitochondria] + 4 H+ [inner mitochondria]
   Genes: UQCRC2

53. (No4) (HMR_6918No4)
   pmet_HMR_6918 [mitochondria] + 1.9841e-06 prot_P14927 [extracellular] → 2 ferrocytochrome C [mitochondria] + ubiquinone [mitochondria] + 4 H+ [inner mitochondria]
   Genes: UQCRB

54. (No5) (HMR_6918No5)
   pmet_HMR_6918 [mitochondria] + 1.9841e-06 prot_O14949 [extracellular] → 2 ferrocytochrome C [mitochondria] + ubiquinone [mitochondria] + 4 H+ [inner mitochondria]
   Genes: UQCRQ

55. (No6) (HMR_6918No6)
   pmet_HMR_6918 [mitochondria] + 1.9841e-06 prot_P47985 [extracellular] → 2 ferrocytochrome C [mitochondria] + ubiquinone [mitochondria] + 4 H+ [inner mitochondria]
   Genes: UQCRFS1

56. (No7) (HMR_6918No7)
   pmet_HMR_6918 [mitochondria] + 1.9841e-06 prot_P07919 [extracellular] → 2 ferrocytochrome C [mitochondria] + ubiquinone [mitochondria] + 4 H+ [inner mitochondria]
   Genes: UQCRH

57. (No8) (HMR_6918No8)
   pmet_HMR_6918 [mitochondria] + 1.9841e-06 prot_P08574 [extracellular] → 2 ferrocytochrome C [mitochondria] + ubiquinone [mitochondria] + 4 H+ [inner mitochondria]
   Genes: CYC1

58. (No9) (HMR_6918No9)
   pmet_HMR_6918 [mitochondria] + 1.9841e-06 prot_Q9UDW1 [extracellular] → 2 ferrocytochrome C [mitochondria] + ubiquinone [mitochondria] + 4 H+ [inner mitochondria]
   Genes: UQCR10

59. (No10) (HMR_6918No10)
   pmet_HMR_6918 [mitochondria] + 1.9841e-06 prot_P00156 [extracellular] → 2 ferrocytochrome C [mitochondria] + ubiquinone [mitochondria] + 4 H+ [inner mitochondria]
   Genes: MT-CYB

60. (No2) (HMR_6914No2)
   pmet_HMR_6914 [mitochondria] + 9.2593e-05 prot_P12074 [extracellular] → 4 ferricytochrome C [mitochondria] + 2 H2O [mitochondria] + 4 H+ [inner mitochondria]
   Genes: COX6A1

61. (No3) (HMR_6914No3)
   pmet_HMR_6914 [mitochondria] + 9.2593e-05 prot_O14548 [extracellular] → 4 ferricytochrome C [mitochondria] + 2 H2O [mitochondria] + 4 H+ [inner mitochondria]
   Genes: COX7A2L

62. (No4) (HMR_6914No4)
   pmet_HMR_6914 [mitochondria] + 9.2593e-05 prot_P14854 [extracellular] → 4 ferricytochrome C [mitochondria] + 2 H2O [mitochondria] + 4 H+ [inner mitochondria]
   Genes: COX6B1

63. (No5) (HMR_6914No5)
   pmet_HMR_6914 [mitochondria] + 9.2593e-05 prot_P15954 [extracellular] → 4 ferricytochrome C [mitochondria] + 2 H2O [mitochondria] + 4 H+ [inner mitochondria]
   Genes: COX7C

64. (No6) (HMR_6914No6)
   pmet_HMR_6914 [mitochondria] + 9.2593e-05 prot_P24311 [extracellular] → 4 ferricytochrome C [mitochondria] + 2 H2O [mitochondria] + 4 H+ [inner mitochondria]
   Genes: COX7B

65. (No7) (HMR_6914No7)
   pmet_HMR_6914 [mitochondria] + 9.2593e-05 prot_P10606 [extracellular] → 4 ferricytochrome C [mitochondria] + 2 H2O [mitochondria] + 4 H+ [inner mitochondria]
   Genes: COX5B

66. (No8) (HMR_6914No8)
   pmet_HMR_6914 [mitochondria] + 9.2593e-05 prot_Q14061 [extracellular] → 4 ferricytochrome C [mitochondria] + 2 H2O [mitochondria] + 4 H+ [inner mitochondria]
   Genes: COX17

67. (No9) (HMR_6914No9)
   pmet_HMR_6914 [mitochondria] + 9.2593e-05 prot_Q6YFQ2 [extracellular] → 4 ferricytochrome C [mitochondria] + 2 H2O [mitochondria] + 4 H+ [inner mitochondria]
   Genes: COX6B2

68. (No10) (HMR_6914No10)
   pmet_HMR_6914 [mitochondria] + 9.2593e-05 prot_P10176 [extracellular] → 4 ferricytochrome C [mitochondria] + 2 H2O [mitochondria] + 4 H+ [inner mitochondria]
   Genes: COX8A

Genes: LHPP, PPA2, PRUNE1, PPA1, ETFB, ETFA, SDHC, ETFDH, COX15, COX4I1, COX6C, COX5A, MT-CO2, MT-CO1, MT-CO3, COX6A1, COX7A2, COX7A2L, COX6B1, COX7C, COX7B, COX5B, COX17, COX6B2, COX8A, ATP5F1D, ATP5F1B, ATP5PB, ATP5F1E, ATP5F1A, ATP5PF, ATP5MC1, ATP5F1C, ATP5MG, ATP5PD, ATP5ME, MT-ATP6, MT-ATP8, ATP5MF, ATP5PO, ATPAF1, DMAC2L, ATP5MC2, ATP5MC3, ATP5MJ, ATPAF2, ATP5MK, UQCRC1, UQCR11, UQCRC2, UQCRB, UQCRQ, UQCRFS1, UQCRH, CYC1, UQCR10, MT-CYB, NDUFAB1, NDUFS1, NDUFB4, NDUFB2, NDUFB7, NDUFC1, NDUFS8, NDUFS7, NDUFB3, NDUFA8, NDUFA1, NDUFA5, NDUFA10, NDUFA2, NDUFB5, NDUFA9, NDUFB10, NDUFS6, NDUFB11, NDUFB9, NDUFC2, NDUFS2, NDUFV3, NDUFS4, NDUFB6, NDUFB8, NDUFV1, NDUFS5, NDUFA11, NDUFV2, NDUFB1, NDUFA12, NDUFA13, COXFA4, MT-ND6, MT-ND2, MT-ND5, MT-ND3, MT-ND1, MT-ND4L, NDUFS3, EARS2, IK, NDUFA3, NDUFA6, MT-ND4